One subsystem of Gut microbiome atlas model msp_0546, a genome-scale metabolic model of [Clostridium] sp. CAG:245 & CIM:MAG 941 (metagenomic species pangenome msp_0546): 3 reactions.
The model file names no subsystems; reactions are grouped by the subsystem or pathway that their identifiers have in BiGG, VMH, KEGG or MetaCyc, so a group may be only a fragment of its pathway.

- 2-Oxoglutarate + D-Alanine <=> Pyruvate + D-Glutamate in the cytosol. D-Alanine:2-oxoglutarate aminotransferase (EC 2.6.1.21), no gene assigned.
- ATP + 2 D-Alanine => ADP + Phosphate + H+ + Ala-Ala in the cytosol. D-AlanineD-Alanine ligase (ADP-forming) (EC 6.3.2.4), no gene assigned.
- ATP + D-Alanine + (Ribitol phosphate)n <=> PPi + AMP + O-D-Alanyl-poly(ribitol phosphate) in the cytosol. D-Alanine:poly(ribitol phosphate) ligase (AMP-forming) (EC 6.1.1.13), no gene assigned.

Subsystem: D-Alanine metabolism